A KEGG organism pathway
Organism: Humulus lupulus (common hop) (Eukaryotes > Plants > Eudicots > Hemp family)
Genes are placed on KEGG's reference pathway by orthology. The organism may not use every step.
Only part of this genome's gene assignments is listed here. (part 2 of 3)

[Reaction sequence 21 (genes listed for only part of it)]
(1) Violaxanthin <=> Antheraxanthin. Violaxanthin + Ascorbate <=> Antheraxanthin + Dehydroascorbate + H2O (R07178, EC 1.23.5.1). Catalysed by violaxanthin de-epoxidase: 133790600.
(2) Antheraxanthin <=> Zeaxanthin. Antheraxanthin + Ascorbate <=> Zeaxanthin + Dehydroascorbate + H2O (R07179, EC 1.23.5.1). Catalysed by violaxanthin de-epoxidase: 133790600.
(3) Zeaxanthin <=> Antheraxanthin. Reaction R06946.
(4) Antheraxanthin <=> Violaxanthin. Reaction R06947.

[Further reactions]
- trans,trans-Farnesyl diphosphate <=> Presqualene diphosphate. 2 trans,trans-Farnesyl diphosphate <=> Diphosphate + Presqualene diphosphate (R00702, EC 2.5.1.21). Catalysed by farnesyl-diphosphate farnesyltransferase: 133781817.
- Presqualene diphosphate <=> Squalene. Presqualene diphosphate + NADPH + H+ <=> Diphosphate + Squalene + NADP+ (R02872, EC 2.5.1.21). Catalysed by farnesyl-diphosphate farnesyltransferase: 133781817.
- Lanosterol <=> 4,4-Dimethyl-5alpha-cholesta-8,14,24-trien-3beta-ol. Lanosterol + 3 [Reduced NADPH---hemoprotein reductase] + 3 Oxygen <=> 4,4-Dimethyl-5alpha-cholesta-8,14,24-trien-3beta-ol + Formate + 3 [Oxidized NADPH---hemoprotein reductase] + 4 H2O (R05640, EC 1.14.14.154). Catalysed by sterol 14alpha-demethylase: 133822488.
- 4,4-Dimethyl-5alpha-cholesta-8,14,24-trien-3beta-ol <=> 14-Demethyllanosterol. 14-Demethyllanosterol + NADP+ <=> 4,4-Dimethyl-5alpha-cholesta-8,14,24-trien-3beta-ol + NADPH + H+ (R05639, EC 1.3.1.70). Catalysed by Delta14-sterol reductase: 133831281.
- Zymosterol <=> Fecosterol. S-Adenosyl-L-methionine + Zymosterol <=> S-Adenosyl-L-homocysteine + Fecosterol (R04427, EC 2.1.1.41). Catalysed by sterol 24-C-methyltransferase: 133810172.
- (9Z,12Z,15Z)-Octadecatrienoic acid <=> 13(S)-HPOT. (9Z,12Z,15Z)-Octadecatrienoic acid + Oxygen <=> 13(S)-HPOT (R07869, EC 1.13.11.12). Catalysed by lipoxygenase: 133790356, 133790357, 133794553.
- 4-Coumarate <=> p-Coumaroyl-CoA. ATP + 4-Coumarate + CoA <=> AMP + Diphosphate + p-Coumaroyl-CoA (R01616, EC 6.2.1.12). Catalysed by 4-coumarate--CoA ligase: 133788656, 133822392, 133831153.
- p-Coumaroyl-CoA <=> 4-Coumaroylshikimate. p-Coumaroyl-CoA + Shikimate <=> CoA + 4-Coumaroylshikimate (R02416, EC 2.3.1.133). Catalysed by shikimate O-hydroxycinnamoyltransferase: 133783943, 133783964, 133820891, 133823745, 133823746, 133823766, 133823783.
- 5-O-Caffeoylshikimic acid <=> Caffeoyl-CoA. 5-O-Caffeoylshikimic acid + CoA <=> Caffeoyl-CoA + Shikimate (R07433, EC 2.3.1.133). Catalysed by shikimate O-hydroxycinnamoyltransferase: 133783943, 133783964, 133820891, 133823745, 133823746, 133823766, 133823783.
- Coniferyl aldehyde <=> 5-Hydroxyconiferaldehyde. Coniferyl aldehyde + NADPH + H+ + Oxygen <=> 5-Hydroxyconiferaldehyde + NADP+ + H2O (R06572, EC 1.14.13.-). Catalysed by ferulate-5-hydroxylase: 133812727.
- ent-Copalyl diphosphate <=> ent-Kaurene. ent-Copalyl diphosphate <=> ent-Kaurene + Diphosphate (R05092, EC 4.2.3.19). Catalysed by ent-kaurene synthase: 133799970.
- 2,3-Dimethyl-5-phytylquinol <=> gamma-Tocopherol (R07502, EC 5.5.1.24). Catalysed by tocopherol cyclase: 133804632.
- 2-Methyl-6-phytylquinol <=> delta-Tocopherol (R07503, EC 5.5.1.24). Catalysed by tocopherol cyclase: 133804632.
- 6-Geranylgeranyl-2,3-dimethylbenzene-1,4-diol <=> gamma-Tocotrienol. gamma-Tocotrienol <=> 6-Geranylgeranyl-2,3-dimethylbenzene-1,4-diol (R10624, EC 5.5.1.24). Catalysed by tocopherol cyclase: 133804632.
- 6-Geranylgeranyl-2-methylbenzene-1,4-diol <=> delta-Tocotrienol. delta-Tocotrienol <=> 6-Geranylgeranyl-2-methylbenzene-1,4-diol (R10623, EC 5.5.1.24). Catalysed by tocopherol cyclase: 133804632.
- 15-cis-Phytoene <=> 15,9'-dicis-Phytofluene. 15-cis-Phytoene + Plastoquinone <=> 15,9'-dicis-Phytofluene + Plastoquinol (R09653, EC 1.3.5.5). Catalysed by 15-cis-phytoene desaturase: 133819918.
- 15,9'-dicis-Phytofluene <=> 9,15,9'-tricis-zeta-Carotene. 15,9'-dicis-Phytofluene + Plastoquinone <=> 9,15,9'-tricis-zeta-Carotene + Plastoquinol (R09654, EC 1.3.5.5). Catalysed by 15-cis-phytoene desaturase: 133819918.
- 9,15,9'-tricis-zeta-Carotene <=> 9,9'-dicis-zeta-Carotene (R09655, EC 5.2.1.12). Catalysed by zeta-carotene isomerase: 133818953.
- 9,9'-dicis-zeta-Carotene <=> 7,9,9'-tricis-Neurosporene. 9,9'-dicis-zeta-Carotene + Quinone <=> 7,9,9'-tricis-Neurosporene + Hydroquinone (R09656, EC 1.3.5.6). Catalysed by zeta-carotene desaturase: 133790777.
- 7,9,9'-tricis-Neurosporene <=> 7,9,7',9'-tetracis-Lycopene. 7,9,9'-tricis-Neurosporene + Quinone <=> 7,9,7',9'-tetracis-Lycopene + Hydroquinone (R09658, EC 1.3.5.6). Catalysed by zeta-carotene desaturase: 133790777.
- all-trans-Phytofluene <=> all-trans-zeta-Carotene. all-trans-Phytofluene + Acceptor <=> all-trans-zeta-Carotene + Reduced acceptor (R04787, EC 1.3.5.5). Catalysed by 15-cis-phytoene desaturase: 133819918.
- all-trans-zeta-Carotene <=> all-trans-Neurosporene. all-trans-zeta-Carotene + Reduced acceptor + Oxygen <=> all-trans-Neurosporene + 2 H2O + Acceptor (R04798, EC 1.3.5.6). Catalysed by zeta-carotene desaturase: 133790777.
- all-trans-Neurosporene <=> Lycopene. all-trans-Neurosporene + Reduced acceptor + Oxygen <=> Lycopene + Acceptor + 2 H2O (R04800, EC 1.3.5.6). Catalysed by zeta-carotene desaturase: 133790777.
- Acetoacetyl-CoA + Acetyl-CoA <=> (S)-3-Hydroxy-3-methylglutaryl-CoA. (S)-3-Hydroxy-3-methylglutaryl-CoA + CoA <=> Acetyl-CoA + H2O + Acetoacetyl-CoA (R01978, EC 2.3.3.10). Catalysed by hydroxymethylglutaryl-CoA synthase: 133778311.
- (R)-Mevalonate <=> (R)-5-Phosphomevalonate. ATP + (R)-Mevalonate <=> ADP + (R)-5-Phosphomevalonate (R02245, EC 2.7.1.36). Catalysed by mevalonate kinase: 133790898.
- Isopentenyl phosphate <=> Isopentenyl diphosphate. ATP + Isopentenyl phosphate <=> ADP + Isopentenyl diphosphate (R10093, EC 2.7.4.26). Catalysed by isopentenyl phosphate kinase: 133822906.
- (S)-2,3-Epoxysqualene <=> beta-Amyrin (R06469, EC 5.4.99.39). Catalysed by beta-amyrin synthase: 133781427, 133783023, 133783235.
- Quillaic acid 3-O-beta-D-xylosyl-1,3-(beta-D-galactosyl-1,2)-beta-D-glucuronide <=> Quillaic acid 3-O-beta-D-xylosyl-1,3-(beta-D-galactosyl-1,2)-beta-D-glucuronide-28-O-beta-D-fucoside (R13155). Catalysed by 4-keto-6-deoxyglucose 4-dehydrogenase: 133796678.
- (R)-2,3-Dihydroxy-3-methylbutanoate <=> 3-Methyl-2-oxobutanoic acid. (R)-2,3-Dihydroxy-3-methylbutanoate <=> 3-Methyl-2-oxobutanoic acid + H2O (R04441, EC 4.2.1.9). Catalysed by dihydroxy-acid dehydratase: 133819764.
- (R)-2,3-Dihydroxy-3-methylpentanoate <=> (S)-3-Methyl-2-oxopentanoic acid. (R)-2,3-Dihydroxy-3-methylpentanoate <=> (S)-3-Methyl-2-oxopentanoic acid + H2O (R05070, EC 4.2.1.9). Catalysed by dihydroxy-acid dehydratase: 133819764.
- (S)-3-Methyl-2-oxopentanoic acid <=> L-Isoleucine. L-Isoleucine + 2-Oxoglutarate <=> (S)-3-Methyl-2-oxopentanoic acid + L-Glutamate (R02199, EC 2.6.1.42). Catalysed by branched-chain amino acid aminotransferase: 133817448.
- Coproporphyrinogen III <=> Protoporphyrinogen IX. Coproporphyrinogen III + Oxygen <=> Protoporphyrinogen IX + 2 CO2 + 2 H2O (R03220, EC 1.3.3.3). Catalysed by coproporphyrinogen III oxidase: 133818232.
- (+)-Pinoresinol <=> Lariciresinol. Lariciresinol + NADP+ <=> (+)-Pinoresinol + NADPH + H+ (R10225, EC 1.23.1.1). Catalysed by pinoresinol/lariciresinol reductase: 133777704.
- Lariciresinol <=> Secoisolariciresinol. Secoisolariciresinol + NADP+ <=> Lariciresinol + NADPH + H+ (R10226, EC 1.23.1.2). Catalysed by pinoresinol/lariciresinol reductase: 133777704.
- 5-Amino-6-(5'-phospho-D-ribitylamino)uracil <=> 5-Amino-6-(1-D-ribitylamino)uracil. 5-Amino-6-(5'-phospho-D-ribitylamino)uracil + H2O <=> 5-Amino-6-(1-D-ribitylamino)uracil + Orthophosphate (R07280, EC 3.1.3.104). Catalysed by FMN hydrolase / 5-amino-6-(5-phospho-D-ribitylamino)uracil phosphatase: 133790553; 5-amino-6-(5-phospho-D-ribitylamino)uracil phosphatase: 133778413.
- 5-Amino-6-(1-D-ribitylamino)uracil + L-3,4-Dihydroxybutan-2-one 4-phosphate <=> 6,7-Dimethyl-8-(D-ribityl)lumazine. 5-Amino-6-(1-D-ribitylamino)uracil + L-3,4-Dihydroxybutan-2-one 4-phosphate <=> 6,7-Dimethyl-8-(D-ribityl)lumazine + 2 H2O + Orthophosphate (R04457, EC 2.5.1.78). Catalysed by 6,7-dimethyl-8-ribityllumazine synthase: 133831378.
- 6,7-Dimethyl-8-(D-ribityl)lumazine <=> Riboflavin. 2 6,7-Dimethyl-8-(D-ribityl)lumazine <=> Riboflavin + 5-Amino-6-(1-D-ribitylamino)uracil (R00066, EC 2.5.1.9). Catalysed by riboflavin synthase: 133818456.
- FMN <=> FAD. ATP + FMN <=> Diphosphate + FAD (R00161, EC 2.7.7.2). Catalysed by FAD synthetase: 133818877.
- 4-Hydroxybenzoate + all-trans-Polyprenyl diphosphate <=> 4-Hydroxy-3-polyprenylbenzoate. all-trans-Polyprenyl diphosphate + 4-Hydroxybenzoate <=> 4-Hydroxy-3-polyprenylbenzoate + Diphosphate (R05000, EC 2.5.1.39). Catalysed by 4-hydroxybenzoate polyprenyltransferase: 133818770.
- 2-Methoxy-6-all-trans-polyprenyl-1,4-benzoquinol <=> 5-Methoxy-2-methyl-3-(all-trans-polyprenyl)benzene-1,4-diol. S-Adenosyl-L-methionine + 2-Methoxy-6-all-trans-polyprenyl-1,4-benzoquinol <=> S-Adenosyl-L-homocysteine + 5-Methoxy-2-methyl-3-(all-trans-polyprenyl)benzene-1,4-diol (R09737, EC 2.1.1.201). Catalysed by 2-methoxy-6-polyprenyl-1,4-benzoquinol methylase: 133782167.
- 3,4-Dihydroxy-L-phenylalanine <=> 4,5-seco-Dopa. 3,4-Dihydroxy-L-phenylalanine + Oxygen <=> 4,5-seco-Dopa (R08836, EC 1.13.11.-). Catalysed by 4,5-DOPA dioxygenase extradiol: 133778319.
- Indoleglycerol phosphate <=> Indole. Indoleglycerol phosphate <=> Indole + D-Glyceraldehyde 3-phosphate (R02340, EC 4.2.1.20). Catalysed by tryptophan synthase alpha chain: 133785706; tryptophan synthase beta chain: 133817798.
- (R)-5-Phosphomevalonate <=> (R)-5-Diphosphomevalonate. ATP + (R)-5-Phosphomevalonate <=> ADP + (R)-5-Diphosphomevalonate (R03245, EC 2.7.4.2). Catalysed by phosphomevalonate kinase: 133777743, 133781618, 133822910.
- ADP-glucose <=> Amylose. ADP-glucose + Amylose <=> ADP + Amylose (R02421, EC 2.4.1.21). Catalysed by starch synthase: 133829571.
- Xanthoxin <=> Abscisic aldehyde. Xanthoxin + NAD+ <=> Abscisic aldehyde + NADH + H+ (R06954, EC 1.1.1.288). Catalysed by xanthoxin dehydrogenase: 133829838.
- Phenylpyruvate <=> L-Phenylalanine. L-Phenylalanine + 2-Oxoglutarate <=> Phenylpyruvate + L-Glutamate (R00694, EC 2.6.1.1, 2.6.1.9). Catalysed by aspartate aminotransferase, chloroplastic: 133807118; histidinol-phosphate aminotransferase: 133777428; bifunctional aspartate aminotransferase and glutamate/aspartate-prephenate aminotransferase: 133804538.
- S-Adenosyl-L-methionine <=> 1-Aminocyclopropane-1-carboxylate. S-Adenosyl-L-methionine <=> 1-Aminocyclopropane-1-carboxylate + 5'-Methylthioadenosine (R00179, EC 4.4.1.14). Catalysed by 1-aminocyclopropane-1-carboxylate synthase: 133780246, 133780247, 133807244.
- Prephenate <=> L-Arogenate. Oxaloacetate + L-Arogenate <=> L-Aspartate + Prephenate (R01731, EC 2.6.1.78). Catalysed by bifunctional aspartate aminotransferase and glutamate/aspartate-prephenate aminotransferase: 133804538.
- cis-3,4-Leucopelargonidin <=> Pelargonidin. cis-3,4-Leucopelargonidin + 2-Oxoglutarate + Oxygen <=> Pelargonidin + Succinate + CO2 + 2 H2O (R04276, EC 1.14.20.4). Catalysed by anthocyanidin synthase: 133778297.
- O-Acetyl-L-serine + Hydrogen sulfide <=> L-Cysteine. O-Acetyl-L-serine + Hydrogen sulfide <=> L-Cysteine + Acetate (R00897, EC 2.5.1.47). Catalysed by L-3-cyanoalanine synthase/ cysteine synthase: 133796731.
- L-Glutamate + L-Cysteine => gamma-L-Glutamyl-L-cysteine. ATP + L-Glutamate + L-Cysteine <=> ADP + Orthophosphate + gamma-L-Glutamyl-L-cysteine (R00894, EC 6.3.2.2). Catalysed by glutamate---cysteine ligase: 133778410.
- 24-Methylenecholesterol <=> 24-epi-Campesterol. 24-Methylenecholesterol + NADPH + H+ <=> 24-epi-Campesterol + NADP+ (R11096, EC 1.3.1.-). Catalysed by Delta24-sterol reductase: 133824126.
- Campest-4-en-3-one <=> 5alpha-Campestan-3-one. Campest-4-en-3-one + NADPH + H+ <=> 5alpha-Campestan-3-one + NADP+ (R07429, EC 1.3.1.22). Catalysed by steroid 5-alpha-reductase: 133801180.
- Campestanol <=> 6-Deoxocathasterone. Campestanol + Oxygen + [Reduced NADPH---hemoprotein reductase] <=> 6-Deoxocathasterone + [Oxidized NADPH---hemoprotein reductase] + H2O (R07454, EC 1.14.14.178). Catalysed by steroid 22S-hydroxylase: 133812616.
- 6-Deoxocathasterone <=> 6-Deoxoteasterone. 6-Deoxocathasterone + Oxygen <=> 6-Deoxoteasterone + H2O (R07448, EC 1.14.-.-). Catalysed by 3-epi-6-deoxocathasterone 23-monooxygenase: 133812706; 3-epi-6-deoxocathasterone 23-monooxygenase: 133794456.
- 6-Deoxoteasterone <=> 3-Dehydro-6-deoxoteasterone. 6-Deoxoteasterone + [Reduced NADPH---hemoprotein reductase] + Oxygen <=> 3-Dehydro-6-deoxoteasterone + [Oxidized NADPH---hemoprotein reductase] + 2 H2O (R12965, EC 1.14.19.79). Catalysed by 3beta,22alpha-dihydroxysteroid 3-dehydrogenase: 133798281.
- 6-Oxocampestanol <=> Cathasterone. 6-Oxocampestanol + Oxygen + NADPH <=> Cathasterone + NADP+ + H2O (R07430, EC 1.14.13.-). Catalysed by steroid 22S-hydroxylase: 133812616.
- Cathasterone <=> Teasterone. Cathasterone + Oxygen + Reduced acceptor <=> Teasterone + H2O + Acceptor (R07431, EC 1.14.-.-). Catalysed by 3-epi-6-deoxocathasterone 23-monooxygenase: 133812706; 3-epi-6-deoxocathasterone 23-monooxygenase: 133794456.
- trans,trans-Farnesyl diphosphate <=> alpha-Farnesene. trans,trans-Farnesyl diphosphate <=> alpha-Farnesene + Diphosphate (R08696, EC 4.2.3.46). Catalysed by alpha-farnesene synthase: 133794253.
- trans,trans-Farnesyl diphosphate <=> S-Farnesyl protein. trans,trans-Farnesyl diphosphate + Protein-cysteine <=> S-Farnesyl protein + Diphosphate (R09844, EC 2.5.1.58). Catalysed by protein farnesyltransferase/geranylgeranyltransferase type-1 subunit alpha: 133818766.
- S-Farnesyl protein <=> Protein C-terminal S-farnesyl-L-cysteine. S-Farnesyl protein + H2O <=> Protein C-terminal S-farnesyl-L-cysteine + Peptide (R09845, EC 3.4.24.84). Catalysed by STE24 endopeptidase: 133796759; intramembrane prenyl-peptidase: 133831334.
- Farnesylcysteine <=> 2-trans,6-trans-Farnesal. Farnesylcysteine + Oxygen + H2O <=> 2-trans,6-trans-Farnesal + L-Cysteine + Hydrogen peroxide (R09562, EC 1.8.3.5, 1.8.3.6). Catalysed by prenylcysteine oxidase / farnesylcysteine lyase: 133802622.
- Protein C-terminal S-farnesyl-L-cysteine <=> Protein C-terminal S-farnesyl-L-cysteine methyl ester. Protein C-terminal S-farnesyl-L-cysteine + Methanol <=> Protein C-terminal S-farnesyl-L-cysteine methyl ester + H2O (R09846, EC 3.1.1.-). Catalysed by prenylcysteine alpha-carboxyl methylesterase: 133822801.
- Lanosterol <=> 4,4-Dimethyl-5alpha-cholesta-8,14,24-trien-3beta-ol. Lanosterol + 6 Reduced ferredoxin + 6 H+ + 3 Oxygen <=> 4,4-Dimethyl-5alpha-cholesta-8,14,24-trien-3beta-ol + Formate + 6 Oxidized ferredoxin + 4 H2O (R12323, EC 1.14.15.36). Catalysed by sterol 14alpha-demethylase: 133822488.
- Zymosterol <=> 5alpha-Cholest-8-en-3beta-ol. Zymosterol + NADPH + H+ <=> 5alpha-Cholest-8-en-3beta-ol + NADP+ (R07498, EC 1.3.1.72). Catalysed by Delta24-sterol reductase: 133824126.
- Acetyl-CoA <=> Malonyl-CoA. ATP + Acetyl-CoA + HCO3- <=> ADP + Orthophosphate + Malonyl-CoA (R00742, EC 6.4.1.2). Catalysed by acetyl-CoA carboxylase, biotin carboxylase subunit: 133800080; acetyl-CoA carboxylase carboxyl transferase subunit beta: 133824347; acetyl-CoA carboxylase / biotin carboxylase 1: 133805312.
- Acetaldehyde <=> Acetate. Acetaldehyde + NAD+ + H2O <=> Acetate + NADH + H+ (R00710, EC 1.2.1.3). Catalysed by aldehyde dehydrogenase family 7 member A1: 133797293.
- Acetate <=> Acetyl-CoA. ATP + Acetate + CoA <=> AMP + Diphosphate + Acetyl-CoA (R00235, EC 6.2.1.1). Catalysed by acetate/butyrate---CoA ligase: 133819510.
- trans-Cinnamate <=> Cinnamoyl-CoA. ATP + trans-Cinnamate + CoA <=> AMP + Diphosphate + Cinnamoyl-CoA (R02255, EC 6.2.1.12). Catalysed by 4-coumarate--CoA ligase: 133788656, 133822392, 133831153.
- p-Coumaroyl-CoA <=> p-Coumaroyl quinic acid. p-Coumaroyl-CoA + Quinate <=> CoA + p-Coumaroyl quinic acid (R07432, EC 2.3.1.133). Catalysed by shikimate O-hydroxycinnamoyltransferase: 133783943, 133783964, 133820891, 133823745, 133823746, 133823766, 133823783.
- Caffeoyl-CoA <=> Chlorogenate. Caffeoyl-CoA + Quinate <=> CoA + Chlorogenate (R01945, EC 2.3.1.133). Catalysed by shikimate O-hydroxycinnamoyltransferase: 133783943, 133783964, 133820891, 133823745, 133823746, 133823766, 133823783.
- Very-long-chain acyl-CoA + Malonyl-CoA <=> Very-long-chain 3-oxoacyl-CoA. Very-long-chain acyl-CoA + Malonyl-CoA <=> Very-long-chain 3-oxoacyl-CoA + CO2 + CoA (R10825, EC 2.3.1.199). Catalysed by 3-ketoacyl-CoA synthase: 133780608, 133782423, 133796967, 133797430, 133814623.
- Malonyl-CoA <=> Dodecanoyl-[acyl-carrier protein]. Malonyl-CoA + Acetyl-CoA <=> Dodecanoyl-[acyl-carrier protein] (R11671). Catalysed by 3-oxoacyl-[acyl-carrier protein] reductase: 133822329.
- 4-Hydroxybenzoate + all-trans-Nonaprenyl diphosphate <=> 3-Nonaprenyl-4-hydroxybenzoate. all-trans-Nonaprenyl diphosphate + 4-Hydroxybenzoate <=> Diphosphate + 3-Nonaprenyl-4-hydroxybenzoate (R07273, EC 2.5.1.39). Catalysed by 4-hydroxybenzoate polyprenyltransferase: 133818770.
- (9Z,12Z,15Z)-Octadecatrienoic acid <=> 9(S)-HPOT. (9Z,12Z,15Z)-Octadecatrienoic acid + Oxygen <=> 9(S)-HPOT (R07864, EC 1.13.11.12). Catalysed by lipoxygenase: 133790356, 133790357, 133794553.
- 9(S)-HPOT <=> 3,6-Nonadienal + 9-Oxononanoic acid. 9(S)-HPOT <=> 9-Oxononanoic acid + 3,6-Nonadienal (R07868). Catalysed by hydroperoxide lyase: 133817529.
- 13(S)-HPOT <=> 3-Hexenal + 12-Oxo-9(Z)-dodecenoic acid. 13(S)-HPOT <=> 12-Oxo-9(Z)-dodecenoic acid + 3-Hexenal (R07870). Catalysed by hydroperoxide lyase: 133817529.
- Mandelonitrile <=> Hydrogen cyanide. Mandelonitrile <=> Hydrogen cyanide + Benzaldehyde (R01767, EC 4.1.2.10). Catalysed by (R)-mandelonitrile lyase: 133784404, 133784436.
- L-Cysteine + Hydrogen cyanide <=> 3-Cyano-L-alanine. L-Cysteine + Hydrogen cyanide <=> Hydrogen sulfide + 3-Cyano-L-alanine (R03524, EC 4.4.1.9). Catalysed by L-3-cyanoalanine synthase/ cysteine synthase: 133796731.
- 3-Cyano-L-alanine <=> L-Aspartate. 3-Cyano-L-alanine + 2 H2O <=> L-Aspartate + Ammonia (R00486, EC 3.5.5.4). Catalysed by beta-cyano-L-alanine hydratase/nitrilase: 133788936.
- L-Aspartate <=> Oxaloacetate. L-Aspartate + 2-Oxoglutarate <=> Oxaloacetate + L-Glutamate (R00355, EC 2.6.1.1). Catalysed by aspartate aminotransferase, chloroplastic: 133807118.
- Oxaloacetate <=> Phosphoenolpyruvate. ATP + Oxaloacetate <=> ADP + Phosphoenolpyruvate + CO2 (R00341, EC 4.1.1.49). Catalysed by phosphoenolpyruvate carboxykinase (ATP): 133806893.
- Pyruvate <=> Phosphoenolpyruvate. ATP + Pyruvate <=> ADP + Phosphoenolpyruvate (R00200, EC 2.7.1.40). Catalysed by pyruvate kinase: 133797837, 133803126.
- Pyruvate <=> Acetyl-CoA. Pyruvate + CoA + NAD+ <=> Acetyl-CoA + CO2 + NADH + H+ (R00209, EC 1.2.1.104). Catalysed by pyruvate dehydrogenase E1 component subunit alpha: 133797415.
- Caffeate <=> Caffeoyl-CoA. ATP + Caffeate + CoA <=> AMP + Diphosphate + Caffeoyl-CoA (R01943, EC 6.2.1.12). Catalysed by 4-coumarate--CoA ligase: 133788656, 133822392, 133831153.
- Ferulate <=> Feruloyl-CoA. ATP + Ferulate + CoA <=> AMP + Diphosphate + Feruloyl-CoA (R02194, EC 6.2.1.12). Catalysed by 4-coumarate--CoA ligase: 133788656, 133822392, 133831153.
- Sinapyl alcohol <=> Syringyl lignin (R03919, EC 1.11.1.7). Catalysed by peroxidase: 133781721, 133782039, 133782042, 133782288, 133783828, 133792645, 133793451, 133799740, 133812691, 133815939, 133817605, 133818750, 133818833, 133822364, 133824745, 133825838, 133828943, 133829511, 133831571, 133831572; peroxiredoxin 6: 133819999.
- Feruloyl-CoA <=> 6-Hydroxyferuloyl-CoA. Feruloyl-CoA + 2-Oxoglutarate + Oxygen <=> 6-Hydroxyferuloyl-CoA + Succinate + CO2 (R11549, EC 1.14.11.61). Catalysed by feruloyl-CoA 6-hydroxylase: 133804226.
- Scopoletin <=> Fraxetin. Scopoletin + 2-Oxoglutarate + Oxygen <=> Fraxetin + Succinate + CO2 (R12222, EC 1.14.11.60). Catalysed by scopoletin 8-hydroxylase: 133828826.
- Fraxetin <=> Sideretin. Fraxetin + [Reduced NADPH---hemoprotein reductase] + Oxygen <=> Sideretin + [Oxidized NADPH---hemoprotein reductase] + H2O (R12223, EC 1.14.14.164). Catalysed by fraxetin 5-hydroxylase: 133807032.
- Ferulate <=> 5-Hydroxyferulic acid. Ferulate + NADPH + H+ + Oxygen <=> 5-Hydroxyferulic acid + NADP+ + H2O (R07440, EC 1.14.13.-). Catalysed by ferulate-5-hydroxylase: 133812727.
- Sinapate <=> Sinapoyl-CoA. ATP + Sinapate + CoA <=> AMP + Diphosphate + Sinapoyl-CoA (R02221, EC 6.2.1.12). Catalysed by 4-coumarate--CoA ligase: 133788656, 133822392, 133831153.
- 5-Hydroxyferulic acid <=> 5-Hydroxyferuloyl-CoA. 5-Hydroxyferulic acid + CoA + ATP <=> 5-Hydroxyferuloyl-CoA + AMP + Diphosphate (R06583, EC 6.2.1.12). Catalysed by 4-coumarate--CoA ligase: 133788656, 133822392, 133831153.
- L-Tyrosine <=> 3,4-Dihydroxy-L-phenylalanine. Oxygen + 2 L-Tyrosine <=> 2 3,4-Dihydroxy-L-phenylalanine (R00031, EC 1.10.3.1). Catalysed by polyphenol oxidase: 133783159, 133793476, 133815590.
- 3,4-Dihydroxy-L-phenylalanine <=> Dopamine. 3,4-Dihydroxy-L-phenylalanine <=> Dopamine + CO2 (R02080, EC 4.1.1.28). Catalysed by aromatic-L-amino-acid/L-tryptophan decarboxylase: 133799465, 133802563.
- Dopamine <=> 3,4-Dihydroxyphenylacetaldehyde. Dopamine + H2O + Oxygen <=> 3,4-Dihydroxyphenylacetaldehyde + Ammonia + Hydrogen peroxide (R04300, EC 1.4.3.21). Catalysed by primary-amine oxidase: 133830248.
- L-Tyrosine <=> 3-(4-Hydroxyphenyl)pyruvate. L-Tyrosine + 2-Oxoglutarate <=> 3-(4-Hydroxyphenyl)pyruvate + L-Glutamate (R00734, EC 2.6.1.1, 2.6.1.9). Catalysed by aspartate aminotransferase, chloroplastic: 133807118; histidinol-phosphate aminotransferase: 133777428; bifunctional aspartate aminotransferase and glutamate/aspartate-prephenate aminotransferase: 133804538.
- L-Tyrosine <=> Tyramine. L-Tyrosine <=> Tyramine + CO2 (R00736, EC 4.1.1.28). Catalysed by aromatic-L-amino-acid/L-tryptophan decarboxylase: 133799465, 133802563.
- Coniferyl alcohol <=> Guaiacyl lignin (R02596, EC 1.11.1.7). Catalysed by peroxidase: 133781721, 133782039, 133782042, 133782288, 133783828, 133792645, 133793451, 133799740, 133812691, 133815939, 133817605, 133818750, 133818833, 133822364, 133824745, 133825838, 133828943, 133829511, 133831571, 133831572; peroxiredoxin 6: 133819999.
- Coniferyl alcohol <=> 5-Hydroxyconiferyl alcohol. Coniferyl alcohol + NADPH + H+ + Oxygen <=> 5-Hydroxyconiferyl alcohol + NADP+ + H2O (R06573, EC 1.14.13.-). Catalysed by ferulate-5-hydroxylase: 133812727.
- 4-Coumaryl alcohol <=> p-Hydroxyphenyl lignin (R04007, EC 1.11.1.7). Catalysed by peroxidase: 133781721, 133782039, 133782042, 133782288, 133783828, 133792645, 133793451, 133799740, 133812691, 133815939, 133817605, 133818750, 133818833, 133822364, 133824745, 133825838, 133828943, 133829511, 133831571, 133831572; peroxiredoxin 6: 133819999.
- 5-O-Caffeoylshikimic acid <=> Caffeate. 5-O-Caffeoylshikimic acid + H2O <=> Caffeate + Shikimate (R10701, EC 3.1.1.-). Catalysed by caffeoylshikimate esterase: 133795379, 133796334.
- Geranylgeranyl diphosphate <=> all-trans-Nonaprenyl diphosphate. Geranylgeranyl diphosphate + 5 Isopentenyl diphosphate <=> all-trans-Nonaprenyl diphosphate + 5 Diphosphate (R09251, EC 2.5.1.85). Catalysed by all-trans-nonaprenyl-diphosphate synthase: 133794076.
- Geranylgeranyl diphosphate <=> (E,E)-Geranyllinalool. Geranylgeranyl diphosphate + H2O <=> (E,E)-Geranyllinalool + Diphosphate (R10533, EC 4.2.3.144). Catalysed by geranyllinalool synthase: 133821775.
- all-trans-Neurosporene <=> beta-Zeacarotene (R04801, EC 5.5.1.19). Catalysed by lycopene beta-cyclase: 133831596.
- N6-(delta2-Isopentenyl)-adenosine 5'-monophosphate <=> trans-Zeatin riboside monophosphate. N6-(delta2-Isopentenyl)-adenosine 5'-monophosphate + [Reduced NADPH---hemoprotein reductase] + Oxygen <=> trans-Zeatin riboside monophosphate + [Oxidized NADPH---hemoprotein reductase] + H2O (R08055). Catalysed by cytokinin trans-hydroxylase: 133817723.
- Dihydrozeatin <=> Dihydrozeatin-O-glucoside. Dihydrozeatin + UDP-glucose <=> Dihydrozeatin-O-glucoside + UDP (R08076, EC 2.4.1.-). Catalysed by UDP-glucosyltransferase 73C: 133831208.
- N6-(Delta2-Isopentenyl)-adenine <=> Adenine. N6-(Delta2-Isopentenyl)-adenine + H2O + Acceptor <=> Adenine + 3-Methyl-2-butenal + Reduced acceptor (R05708, EC 1.5.99.12). Catalysed by cytokinin dehydrogenase: 133797222, 133829818.
- Isopentenyladenosine-5'-triphosphate <=> trans-Zeatin riboside triphosphate. Isopentenyladenosine-5'-triphosphate + [Reduced NADPH---hemoprotein reductase] + Oxygen <=> trans-Zeatin riboside triphosphate + [Oxidized NADPH---hemoprotein reductase] + H2O (R08053). Catalysed by cytokinin trans-hydroxylase: 133817723.
- L-Glutamate <=> 2-Oxoglutarate. 2 L-Glutamate + NAD+ <=> L-Glutamine + 2-Oxoglutarate + NADH + H+ (R00093, EC 1.4.1.14). Catalysed by glutamate synthase (NADH): 133834551.
- 2-Oxoglutarate <=> Succinyl-CoA. 2-Oxoglutarate + CoA + NAD+ <=> Succinyl-CoA + CO2 + NADH + H+ (R08549, EC 1.2.1.105). Catalysed by 2-oxoglutarate dehydrogenase E1 component: 133798456; 2-oxoglutarate dehydrogenase E2 component (dihydrolipoamide succinyltransferase): 133805172.
- L-Glutamate <=> N-Acetyl-L-glutamate. Acetyl-CoA + L-Glutamate <=> CoA + N-Acetyl-L-glutamate (R00259, EC 2.3.1.1). Catalysed by amino-acid N-acetyltransferase: 133807492.
- N-Acetyl-L-glutamate <=> N-Acetyl-L-glutamate 5-phosphate. ATP + N-Acetyl-L-glutamate <=> ADP + N-Acetyl-L-glutamate 5-phosphate (R02649, EC 2.7.2.8). Catalysed by acetylglutamate kinase: 133802607.
- Protoporphyrin <=> Magnesium protoporphyrin. ATP + Protoporphyrin + Magnesium cation + H2O <=> ADP + Orthophosphate + Magnesium protoporphyrin + 2 H+ (R03877, EC 6.6.1.1). Catalysed by magnesium chelatase subunit H: 133831447; magnesium chelatase subunit D: 133788691; magnesium chelatase subunit I: 133801634.
- Magnesium protoporphyrin <=> Magnesium protoporphyrin monomethyl ester. S-Adenosyl-L-methionine + Magnesium protoporphyrin <=> S-Adenosyl-L-homocysteine + Magnesium protoporphyrin monomethyl ester (R04237, EC 2.1.1.11). Catalysed by magnesium-protoporphyrin O-methyltransferase: 133797581.
- Magnesium protoporphyrin monomethyl ester <=> 13(1)-Hydroxy-magnesium-protoporphyrin IX 13-monomethyl ester. Magnesium protoporphyrin monomethyl ester + NADPH + H+ + Oxygen <=> 13(1)-Hydroxy-magnesium-protoporphyrin IX 13-monomethyl ester + NADP+ + H2O (R06265, EC 1.14.13.81). Catalysed by magnesium-protoporphyrin IX monomethyl ester (oxidative) cyclase: 133824879.
- 13(1)-Hydroxy-magnesium-protoporphyrin IX 13-monomethyl ester <=> 13(1)-Oxo-magnesium-protoporphyrin IX 13-monomethyl ester. 13(1)-Hydroxy-magnesium-protoporphyrin IX 13-monomethyl ester + NADPH + H+ + Oxygen <=> 13(1)-Oxo-magnesium-protoporphyrin IX 13-monomethyl ester + NADP+ + 2 H2O (R06266, EC 1.14.13.81). Catalysed by magnesium-protoporphyrin IX monomethyl ester (oxidative) cyclase: 133824879.
- 13(1)-Oxo-magnesium-protoporphyrin IX 13-monomethyl ester <=> Divinylprotochlorophyllide. 13(1)-Oxo-magnesium-protoporphyrin IX 13-monomethyl ester + NADPH + H+ + Oxygen <=> Divinylprotochlorophyllide + NADP+ + 2 H2O (R06267, EC 1.14.13.81). Catalysed by magnesium-protoporphyrin IX monomethyl ester (oxidative) cyclase: 133824879.
- Heme <=> Heme O. Heme + H2O + trans,trans-Farnesyl diphosphate <=> Heme O + Diphosphate (R07411, EC 2.5.1.141). Catalysed by heme o synthase: 133789275.
- Heme <=> Biliverdin. Heme + 6 Reduced ferredoxin + 3 Oxygen + 6 H+ <=> Biliverdin + Fe2+ + CO + 6 Oxidized ferredoxin + 3 H2O (R11579, EC 1.14.15.20). Catalysed by heme oxygenase (biliverdin-producing, ferredoxin): 133782711.
- L-Serine <=> Pyruvate. L-Serine <=> Pyruvate + Ammonia (R00220, EC 4.3.1.19). Catalysed by threonine dehydratase: 133831235.
- L-Serine <=> O-Phospho-L-serine. O-Phospho-L-serine + H2O <=> L-Serine + Orthophosphate (R00582, EC 3.1.3.3). Catalysed by phosphoserine phosphatase: 133830690.
- O-Phospho-L-serine <=> 3-Phosphonooxypyruvate. O-Phospho-L-serine + 2-Oxoglutarate <=> 3-Phosphonooxypyruvate + L-Glutamate (R04173, EC 2.6.1.52). Catalysed by phosphoserine aminotransferase: 133812928.
- L-Cystathionine <=> L-Homocysteine. L-Cystathionine + H2O <=> L-Homocysteine + Ammonia + Pyruvate (R01286, EC 4.4.1.13). Catalysed by cysteine-S-conjugate beta-lyase: 133823344.
- 2-(2'-Methylthio)ethylmalic acid <=> 3-(2'-Methylthio)ethylmalic acid (R08620, EC 4.2.1.170). Catalysed by 3-isopropylmalate/(R)-2-methylmalate dehydratase large subunit: 133819680.
- 2-Oxo-5-methylthiopentanoic acid <=> Homomethionine. 2-Oxo-5-methylthiopentanoic acid + L-Amino acid <=> Homomethionine + 2-Oxo acid (R08622, EC 2.6.1.-). Catalysed by branched-chain amino acid aminotransferase: 133817448.
- 2-Phospho-D-glycerate <=> 3-Phospho-D-glycerate (R01518, EC 5.4.2.11, 5.4.2.12). Catalysed by 2,3-bisphosphoglycerate-independent phosphoglycerate mutase: 133834850; 2,3-bisphosphoglycerate-dependent phosphoglycerate mutase: 133810923.
- Ammonia <=> L-Glutamine. L-Glutamine + H2O <=> L-Glutamate + Ammonia (R00256, EC 6.3.5.5). Catalysed by carbamoyl-phosphate synthase large subunit: 133788508; carbamoyl-phosphate synthase small subunit: 133810820.
- L-Proline <=> (S)-1-Pyrroline-5-carboxylate. L-Proline + NAD+ <=> (S)-1-Pyrroline-5-carboxylate + NADH + H+ (R01248, EC 1.5.1.2). Catalysed by pyrroline-5-carboxylate reductase: 133823359.
- L-Proline <=> (S)-1-Pyrroline-5-carboxylate. L-Proline + NADP+ <=> (S)-1-Pyrroline-5-carboxylate + NADPH + H+ (R01251, EC 1.5.1.2). Catalysed by pyrroline-5-carboxylate reductase: 133823359.
- ATP + Glycerol <=> ADP + sn-Glycerol 3-phosphate (R00847, EC 2.7.1.30). Catalysed by glycerol kinase: 133796423.
- Links sn-Glycerol 3-phosphate and Glycerol. sn-Glycerol 3-phosphate + H2O <=> Glycerol + Orthophosphate (R00841, EC 3.1.3.21). Catalysed by (DL)-glycerol-3-phosphatase: 133783141.
- ADP <=> ATP. ATP + H2O <=> ADP + Orthophosphate (R00086, EC 3.6.1.15, 3.6.1.5). Catalysed by apyrase: 133823049; nucleoside-triphosphatase: 133812939.
- Links D-Glyceraldehyde and D-Glycerate. D-Glyceraldehyde + NAD+ + H2O <=> D-Glycerate + NADH + H+ (R01752, EC 1.2.1.3). Catalysed by aldehyde dehydrogenase family 7 member A1: 133797293.

The pathway described above: Biosynthesis of secondary metabolites - Humulus lupulus (common hop)
KEGG pathway hlp01110
